Phenylalanine and Tyrosine Branches from Chorismate in Photobacterium profundum SS9
Subsystem of Photobacterium profundum SS9 SEED model (ModelSEED/ProjectNotebooks), a genome-scale metabolic model of Photobacterium profundum SS9. It holds 3 reactions and 3 genes.

- NADP + Prephenate -> NADPH + CO2 + p-hydroxyphenylpyruvate in the cytosol. Prephenate:NADP+ oxidoreductase(decarboxylating) (EC 1.3.1.13), encoded by peg.5258.
- H+ + Prephenate -> H2O + CO2 + Phenylpyruvate in the cytosol. Prephenate hydro-lyase (decarboxylating) (EC 4.2.1.51), encoded by (peg.4391) or (peg.5257).
- NAD + Prephenate -> NADH + CO2 + p-hydroxyphenylpyruvate in the cytosol. Prephenate:NAD+ oxidoreductase(decarboxylating) (EC 1.3.1.12), encoded by peg.5258.